Anaplerotic Reactions in an organism or community that the file does not name
Subsystem of auto (LikeScience/finding-community-objective-functions), a genome-scale metabolic model of an organism or community that the file does not name. It holds 4 reactions and 6 genes.
The model file names no subsystems; reactions are grouped by the subsystem or pathway that their identifiers have in BiGG, VMH, KEGG or MetaCyc, so a group may be only a fragment of its pathway.

- NADP + L-Malate → CO2 + NADPH + Pyruvate in the cytosol. (S)-Malate:NADP+ oxidoreductase(oxaloacetate-decarboxylating) (EC 1.1.1.40), encoded by CAETHG_RS12200 or CAETHG_RS08235. GENE_LIST: (CAETHG_RS12200) or (CAETHG_RS08235);Gene Name: (CAETHG_RS12200) or (CAETHG_RS08235);Enzyme Name: (S)-Malate:NADP+ oxidoreductase(oxaloacetate-decarboxylating)_c0;EC: Unknown
- NAD + L-Malate → CO2 + NADH + Pyruvate in the cytosol. (S)-Malate:NADP+ oxidoreductase(oxaloacetate-decarboxylating) (EC 1.1.1.38, 1.1.1.39), encoded by CAETHG_RS02875 or CAETHG_RS05035. GENE_LIST: (CAETHG_RS02875) or (CAETHG_RS05035);Gene Name: (CAETHG_RS02875) or (CAETHG_RS05035);Enzyme Name: (S)-Malate:NADP+ oxidoreductase(oxaloacetate-decarboxylating)_c0;EC: Unknown
- ATP + Oxaloacetate → ADP + CO2 + Phosphoenolpyruvate in the cytosol. ATP:oxaloacetate carboxy-lyase (transphosphorylating) (EC 4.1.1.49), encoded by CAETHG_RS13335. GENE_LIST: CAETHG_RS13335;Gene Name: CAETHG_RS13335;Enzyme Name: ATP:oxaloacetate carboxy-lyase (transphosphorylating)_c0;EC: Unknown
- PPi + H2O → 2 H+ + 2 Phosphate in the cytosol. Pyrophosphate phosphohydrolase (EC 3.6.1.1), encoded by CAETHG_RS15405. GENE_LIST: CAETHG_RS15405;Gene Name: CAETHG_RS15405;Enzyme Name: Pyrophosphate phosphohydrolase_c0;EC: Unknown